Cardiolipin Biosynthesis CL(18:1(9Z)/18:4(6Z,9Z,12Z,15Z)/18:2(9Z,12Z)/20:4(5Z,8Z,11Z,14Z)) (SMP0653480)

Organism: Rattus norvegicus
Category: Metabolite Pathway / Metabolic

Description:
Cardiolipin (CL) is an important component of the inner mitochondrial membrane where it constitutes about 20% of the total lipid composition. It is essential for the optimal function of numerous enzymes that are involved in mitochondrial energy metabolism (Wikipedia). Cardiolipin biosynthesis occurs mainly in the mitochondria, but there also exists an alternative synthesis route for CDP-diacylglycerol that takes place in the endoplasmic reticulum. This second route may supplement this pathway. All membrane-localized enzymes are coloured dark green in the image. First, dihydroxyacetone phosphate (or glycerone phosphate) from glycolysis is used by the cytosolic enzyme glycerol-3-phosphate dehydrogenase [NAD(+)] to synthesize sn-glycerol 3-phosphate. Second, the mitochondrial outer membrane enzyme glycerol-3-phosphate acyltransferase esterifies an acyl-group to the sn-1 position of sn-glycerol 3-phosphate to form 1-acyl-sn-glycerol 3-phosphate (lysophosphatidic acid or LPA). Third, the enzyme 1-acyl-sn-glycerol-3-phosphate acyltransferase converts LPA into phosphatidic acid (PA or 1,2-diacyl-sn-glycerol 3-phosphate) by esterifying an acyl-group to the sn-2 position of the glycerol backbone. PA is then transferred to the inner mitochondrial membrane to continue cardiolipin synthesis. Fourth, magnesium-dependent phosphatidate cytidylyltransferase catalyzes the conversion of PA into CDP-diacylglycerol. Fifth, CDP-diacylglycerol--glycerol-3-phosphate 3-phosphatidyltransferase synthesizes phosphatidylglycerophosphate (PGP). Sixth, phosphatidylglycerophosphatase and protein-tyrosine phosphatase dephosphorylates PGP to form phosphatidylglycerol (PG). Last, cardiolipin synthase catalyzes the synthesis of cardiolipin by transferring a phosphatidyl group from a second CDP-diacylglycerol to PG. It requires a divalent metal cation cofactor.

References:
PMID 15057822, PMID 22673903, PMID 15489334, PMID 15632090